Glycine, serine and threonine metabolism - Erythrobacter sp. 3-20A1M
KEGG pathway eryz00260
Organism: Erythrobacter sp. 3-20A1M (Prokaryotes > Bacteria > Alphaproteobacteria > Erythrobacter)
The steps and any description are KEGG's general ones. This genome's genes are matched to them by orthology.
Only part of this genome's gene assignments is listed here.
Class: Metabolism > Amino acid metabolism

[Threonine biosynthesis, aspartate => homoserine => threonine (module M00018, complete in this genome)]
1. L-Aspartate => 4-Phospho-L-aspartate. ATP + L-Aspartate <=> ADP + 4-Phospho-L-aspartate (R00480, EC 2.7.2.4). Catalysed by aspartate kinase: F7D01_09175.
2. 4-Phospho-L-aspartate => L-Aspartate 4-semialdehyde. L-Aspartate 4-semialdehyde + Orthophosphate + NADP+ <=> 4-Phospho-L-aspartate + NADPH + H+ (R02291, EC 1.2.1.11). Catalysed by aspartate-semialdehyde dehydrogenase: F7D01_00835.
3. L-Aspartate 4-semialdehyde <=> L-Homoserine. L-Homoserine + NAD+ <=> L-Aspartate 4-semialdehyde + NADH + H+ (R01773, EC 1.1.1.3). Catalysed by homoserine dehydrogenase: F7D01_07105. Alternatively: L-Homoserine + NADP+ <=> L-Aspartate 4-semialdehyde + NADPH + H+ (R01775, EC 1.1.1.3). Catalysed by homoserine dehydrogenase: F7D01_07105.
4. L-Homoserine => O-Phospho-L-homoserine. ATP + L-Homoserine <=> ADP + O-Phospho-L-homoserine (R01771, EC 2.7.1.39). Catalysed by homoserine kinase type II: thrB (F7D01_03195).
5. O-Phospho-L-homoserine => L-Threonine. O-Phospho-L-homoserine + H2O <=> L-Threonine + Orthophosphate (R01466, EC 4.2.3.1). Catalysed by threonine synthase: F7D01_11225.

[Serine biosynthesis, glycerate-3P => serine (module M00020, complete in this genome)]
1. 3-Phospho-D-glycerate <=> 3-Phosphonooxypyruvate. 3-Phospho-D-glycerate + NAD+ <=> 3-Phosphonooxypyruvate + NADH + H+ (R01513, EC 1.1.1.95). Catalysed by D-3-phosphoglycerate dehydrogenase / 2-oxoglutarate reductase: F7D01_02790.
2. 3-Phosphonooxypyruvate <=> O-Phospho-L-serine. O-Phospho-L-serine + 2-Oxoglutarate <=> 3-Phosphonooxypyruvate + L-Glutamate (R04173, EC 2.6.1.52). Catalysed by phosphoserine aminotransferase: F7D01_02795.
3. O-Phospho-L-serine => L-Serine. O-Phospho-L-serine + H2O <=> L-Serine + Orthophosphate (R00582, EC 3.1.3.3). Catalysed by phosphoserine phosphatase: serB (F7D01_00270).

[Glycine cleavage system (module M00621, complete in this genome)]
1. Glycine + Lipoylprotein <=> [Protein]-S8-aminomethyldihydrolipoyllysine + CO2 (R03425, EC 1.4.4.2). Catalysed by glycine cleavage system P protein (glycine dehydrogenase) subunit 1: F7D01_09575; glycine cleavage system P protein (glycine dehydrogenase) subunit 2: F7D01_09580.
2. [Protein]-S8-aminomethyldihydrolipoyllysine + Tetrahydrofolate <=> Dihydrolipoylprotein + 5,10-Methylenetetrahydrofolate + Ammonia (R04125, EC 2.1.2.10). Catalysed by glycine cleavage system T protein (aminomethyltransferase): gcvT (F7D01_09565).
3. Dihydrolipoylprotein => Lipoylprotein. Dihydrolipoylprotein + NAD+ <=> Lipoylprotein + NADH + H+ (R03815, EC 1.8.1.4). Catalysed by dihydrolipoyl dehydrogenase: lpdA (F7D01_01310), lpdA (F7D01_14680).
4. From the substrate of step 2: Glycine + Tetrahydrofolate => Ammonia + 5,10-Methylenetetrahydrofolate. Glycine + Tetrahydrofolate + NAD+ <=> 5,10-Methylenetetrahydrofolate + Ammonia + CO2 + NADH + H+ (R01221, EC 1.4.1.27). Catalysed by glycine cleavage system P protein (glycine dehydrogenase) subunit 1: F7D01_09575; glycine cleavage system P protein (glycine dehydrogenase) subunit 2: F7D01_09580; dihydrolipoyl dehydrogenase: lpdA; glycine cleavage system T protein (aminomethyltransferase): gcvT; glycine cleavage system H protein: gcvH (F7D01_09570).

[Further reactions]
  Glycine <=> L-Serine. 5,10-Methylenetetrahydrofolate + Glycine + H2O <=> Tetrahydrofolate + L-Serine (R00945, EC 2.1.2.1). Catalysed by glycine hydroxymethyltransferase: F7D01_00175.
  L-Serine => Pyruvate. L-Serine <=> Pyruvate + Ammonia (R00220, EC 4.3.1.19). Catalysed by threonine dehydratase: F7D01_03130.
  L-Threonine <=> Glycine. L-Threonine <=> Glycine + Acetaldehyde (R00751, EC 4.1.2.48). Catalysed by threonine aldolase: F7D01_06965.
  Glycine => 5-Aminolevulinate. Succinyl-CoA + Glycine <=> 5-Aminolevulinate + CoA + CO2 (R00830, EC 2.3.1.37). Catalysed by 5-aminolevulinate synthase: hemA (F7D01_13215).
  Glycine <=> L-Allothreonine. L-Allothreonine <=> Glycine + Acetaldehyde (R06171, EC 4.1.2.48). Catalysed by threonine aldolase: F7D01_06965.
  L-Threonine => 2-Oxobutanoate. L-Threonine <=> 2-Oxobutanoate + Ammonia (R00996, EC 4.3.1.19). Catalysed by threonine dehydratase: F7D01_03130.
  L-Serine <=> D-Serine (R00589, EC 5.1.1.10). Catalysed by amino-acid racemase: F7D01_04020.
  L-Serine => Phosphatidylserine. CDP-diacylglycerol + L-Serine <=> CMP + Phosphatidylserine (R01800, EC 2.7.8.8). Catalysed by CDP-diacylglycerol---serine O-phosphatidyltransferase: F7D01_12045.
  L-Serine => L-Tryptophan. L-Serine + Indoleglycerol phosphate <=> L-Tryptophan + D-Glyceraldehyde 3-phosphate + H2O (R02722, EC 4.2.1.20). Catalysed by tryptophan synthase alpha chain: F7D01_00995; tryptophan synthase beta chain: trpB (F7D01_00990).
  2-Phospho-D-glycerate <=> 3-Phospho-D-glycerate (R01518, EC 5.4.2.11). Catalysed by 2,3-bisphosphoglycerate-dependent phosphoglycerate mutase: gpmA (F7D01_06940).

[Modules complete in this genome]
  Serine biosynthesis, glycerate-3P => serine (M00020)
  Threonine biosynthesis, aspartate => homoserine => threonine (M00018)
  Glycine cleavage system (M00621)
